Starch and sucrose metabolism in Staphylococcus aureus subsp aureus CIG1096
Subsystem of AGORA2 Staphylococcus aureus subsp aureus CIG1096, a genome-scale metabolic model of Staphylococcus aureus subsp aureus CIG1096, version 2.01. It holds 5 reactions and 3 genes.

reaction | equation | compartment | EC | gene rule | PMID
FFSD: beta-fructofuranosidase | H2O + Sucrose 6-phosphate -> D-Fructose + D-Glucose 6-phosphate | cytosol | 3.2.1.26 | - | -
MALT: Alpha-Glucosidase | H2O + Maltose -> 2 D-glucose | cytosol | 3.2.1.20 | SACIG1096_RS14475 | -
MALT6PH: maltose-6-phosphate hydrolase | H2O + Maltose 6-phosphate -> D-Glucose 6-phosphate + D-glucose | cytosol | 3.2.1.122 | - | -
MALTATr: maltose O-acetyltransferase | Acetyl-CoA + Maltose <-> Acetyl-maltose + CoA | cytosol | 2.3.1.79 | SACIG1096_RS06275 | -
TRE6PH: trehalose-6-phosphate hydrolase | H2O + alpha,alpha-Trehalose 6-phosphate -> D-Glucose 6-phosphate + D-glucose | cytosol | 3.2.1.93 | SACIG1096_RS09185 | -